Glycerophospholipid metabolism in Saccharomyces cerevisiae S288C (part 1 of 5)
Subsystem of The Consensus Genome-Scale Metabolic Model of Yeast (hongzhonglu/Unified_Yeast_GEMs_Database), a genome-scale metabolic model of Saccharomyces cerevisiae S288C. It holds 573 reactions and 38 genes.

- ATP + ethanolamine → ADP + H+ + O-phosphoethanolamine in the cytoplasm. ethanolamine kinase (EC 2.7.1.32, 2.7.1.82), encoded by EKI1 [YDR147W] or CKI1 [YLR133W] or Metschnikowia_mauinuiana@Seq_5548 or Fusarium_graminearum@Seq_604.
- CTP + H+ + O-phosphoethanolamine → CDP-ethanolamine + diphosphate in the cytoplasm. phosphoethanolamine cytidyltransferase (EC 2.7.7.14), encoded by ECT1 [YGR007W].
- H2O + O-phosphoethanolamine ⇌ acetaldehyde + ammonium + phosphate in the cytoplasm. ethanolamine-phosphate phosphate-lyase (deaminating;acetaldehyde-forming) (EC 4.2.3.2), encoded by Fusarium_graminearum@Seq_6837.
- dihydroxyacetone phosphate + H+ + NADH → glycerol 3-phosphate + NAD in the cytoplasm. glycerol-3-phosphate dehydrogenase (NAD) (EC 1.1.1.8), encoded by GPD2 [YOL059W].
- H2O + sn-glycero-3-phosphocholine → choline + glycerol 3-phosphate + H+ in the cytoplasm. glycerophosphodiester phosphodiesterase (glycerophosphocholine) (EC 3.1.4.46), encoded by GDE1 [YPL110C].
- ATP + choline → ADP + choline phosphate + H+ in the cytoplasm. choline kinase (EC 2.7.1.32), encoded by CKI1 [YLR133W].
- choline phosphate + CTP + H+ → CDP-choline + diphosphate in the cytoplasm. choline phosphate cytididyltransferase (EC 2.7.7.15), encoded by PCT1 [YGR202C].
- palmitoyl-CoA + glycerol 3-phosphate → CoA + 1-acyl-sn-glycerol 3-phosphate (16:0) in the endoplasmic reticulum membrane. glycerol-3-phosphate acyltransferase (16:0), ER membrane (EC 2.3.1.15, 2.3.1.42), encoded by SCT1 [YBL011W].
- palmitoleoyl-CoA(4-) + 1-acyl-sn-glycerol 3-phosphate (16:0) → CoA + phosphatidate (1-16:0, 2-16:1) in the endoplasmic reticulum membrane. 1-acyl-sn-glycerol-3-phosphate acyltransferase (1-16:0, 2-16:1), ER membrane (EC 2.3.1.23, 2.3.1.51), encoded by ALE1 [YOR175C].
- H2O + phosphatidate (1-16:0, 2-16:1) → phosphate + diglyceride (1-16:0, 2-16:1) in the endoplasmic reticulum membrane. PA phosphatase (1-16:0, 2-16:1), ER membrane (EC 3.1.3.4), encoded by PAH1 [YMR165C].
- diglyceride (1-16:0, 2-16:1) + CTP → H+ + phosphatidate (1-16:0, 2-16:1) + CDP in the endoplasmic reticulum membrane. DAG kinase (1-16:0, 2-16:1), ER membrane (EC 2.7.1.174), encoded by DGK1 [YOR311C].
- H+ + phosphatidate (1-16:0, 2-16:1) + CTP ⇌ diphosphate + CDP-diacylglycerol (1-16:0, 2-16:1) in the endoplasmic reticulum membrane. CDP-diacylglycerol synthase (1-16:0, 2-16:1), ER membrane (EC 2.7.7.41), encoded by CDS1 [YBR029C].
- CDP-diacylglycerol (1-16:0, 2-16:1) + L-serine → H+ + CMP + phosphatidyl-L-serine (1-16:0, 2-16:1) in the endoplasmic reticulum membrane. PS synthase (1-16:0, 2-16:1), ER membrane (EC 2.7.8.8), encoded by CHO1 [YER026C].
- CDP-diacylglycerol (1-16:0, 2-16:1) + myo-inositol → H+ + CMP + 1-phosphatidyl-1D-myo-inositol (1-16:0, 2-16:1) in the endoplasmic reticulum membrane. PI synthase (1-16:0, 2-16:1), ER membrane (EC 2.7.8.11), encoded by PIS1 [YPR113W].
- diglyceride (1-16:0, 2-16:1) + CDP-ethanolamine → H+ + CMP + phosphatidylethanolamine (1-16:0, 2-16:1) in the endoplasmic reticulum membrane. ethanolaminephosphotransferase (1-16:0, 2-16:1), ER membrane (EC 2.7.8.1, 2.7.8.2), encoded by CPT1 [YNL130C].
- phosphatidylethanolamine (1-16:0, 2-16:1) + S-adenosyl-L-methionine → H+ + S-adenosyl-L-homocysteine + phosphatidyl-N-methylethanolamine (1-16:0, 2-16:1) in the endoplasmic reticulum membrane. PE methyltransferase (1-16:0, 2-16:1), ER membrane (EC 2.1.1.17, 2.1.1.71), encoded by CHO2 [YGR157W] or OPI3 [YJR073C].
- S-adenosyl-L-methionine + phosphatidyl-N-methylethanolamine (1-16:0, 2-16:1) → H+ + S-adenosyl-L-homocysteine + phosphatidyl-N,N-dimethylethanolamine (1-16:0, 2-16:1) in the endoplasmic reticulum membrane. phosphatidyl-N-methylethanolamine methyltransferase (1-16:0, 2-16:1), ER membrane (EC 2.1.1.17, 2.1.1.71), encoded by OPI3 [YJR073C].
- S-adenosyl-L-methionine + phosphatidyl-N,N-dimethylethanolamine (1-16:0, 2-16:1) → H+ + S-adenosyl-L-homocysteine + phosphatidylcholine (1-16:0, 2-16:1) in the endoplasmic reticulum membrane. phosphatidyl-N,N-dimethylethanolamine methyltransferase (1-16:0, 2-16:1), ER membrane (EC 2.1.1.17, 2.1.1.71), encoded by OPI3 [YJR073C].
- H2O + phosphatidylcholine (1-16:0, 2-16:1) → H+ + palmitoleate + 1-acylglycerophosphocholine (16:0) in the endoplasmic reticulum membrane. PC phospholipase B (1-16:0, 2-16:1), ER membrane (EC 3.1.1.5), encoded by NTE1 [YML059C].
- H2O + 1-acylglycerophosphocholine (16:0) → H+ + palmitate + sn-glycero-3-phosphocholine in the endoplasmic reticulum membrane. LPC phospholipase B (16:0), ER membrane (EC 3.1.1.5), encoded by NTE1 [YML059C].
- diglyceride (1-16:0, 2-16:1) + CDP-choline → H+ + CMP + phosphatidylcholine (1-16:0, 2-16:1) in the endoplasmic reticulum membrane. cholinephosphotransferase (1-16:0, 2-16:1), ER membrane (EC 2.7.8.1, 2.7.8.2), encoded by CPT1 [YNL130C].
- oleoyl-CoA + 1-acyl-sn-glycerol 3-phosphate (16:0) → CoA + phosphatidate (1-16:0, 2-18:1) in the endoplasmic reticulum membrane. 1-acyl-sn-glycerol-3-phosphate acyltransferase (1-16:0, 2-18:1), ER membrane (EC 2.3.1.23, 2.3.1.51), encoded by SLC1 [YDL052C] or ALE1 [YOR175C].
- H2O + phosphatidate (1-16:0, 2-18:1) → phosphate + diglyceride (1-16:0, 2-18:1) in the endoplasmic reticulum membrane. PA phosphatase (1-16:0, 2-18:1), ER membrane (EC 3.1.3.4), encoded by PAH1 [YMR165C].
- diglyceride (1-16:0, 2-18:1) + CTP → H+ + phosphatidate (1-16:0, 2-18:1) + CDP in the endoplasmic reticulum membrane. DAG kinase (1-16:0, 2-18:1), ER membrane (EC 2.7.1.174), encoded by DGK1 [YOR311C].
- H+ + phosphatidate (1-16:0, 2-18:1) + CTP ⇌ diphosphate + CDP-diacylglycerol (1-16:0, 2-18:1) in the endoplasmic reticulum membrane. CDP-diacylglycerol synthase (1-16:0, 2-18:1), ER membrane (EC 2.7.7.41), encoded by CDS1 [YBR029C].
- CDP-diacylglycerol (1-16:0, 2-18:1) + L-serine → H+ + CMP + phosphatidyl-L-serine (1-16:0, 2-18:1) in the endoplasmic reticulum membrane. PS synthase (1-16:0, 2-18:1), ER membrane (EC 2.7.8.8), encoded by CHO1 [YER026C].
- CDP-diacylglycerol (1-16:0, 2-18:1) + myo-inositol → H+ + CMP + 1-phosphatidyl-1D-myo-inositol (1-16:0, 2-18:1) in the endoplasmic reticulum membrane. PI synthase (1-16:0, 2-18:1), ER membrane (EC 2.7.8.11), encoded by PIS1 [YPR113W].
- diglyceride (1-16:0, 2-18:1) + CDP-ethanolamine → H+ + CMP + phosphatidylethanolamine (1-16:0, 2-18:1) in the endoplasmic reticulum membrane. ethanolaminephosphotransferase (1-16:0, 2-18:1), ER membrane (EC 2.7.8.1, 2.7.8.2), encoded by CPT1 [YNL130C].
- S-adenosyl-L-methionine + phosphatidylethanolamine (1-16:0, 2-18:1) → H+ + S-adenosyl-L-homocysteine + phosphatidyl-N-methylethanolamine (1-16:0, 2-18:1) in the endoplasmic reticulum membrane. PE methyltransferase (1-16:0, 2-18:1), ER membrane (EC 2.1.1.17, 2.1.1.71), encoded by CHO2 [YGR157W] or OPI3 [YJR073C].
- S-adenosyl-L-methionine + phosphatidyl-N-methylethanolamine (1-16:0, 2-18:1) → H+ + S-adenosyl-L-homocysteine + phosphatidyl-N,N-dimethylethanolamine (1-16:0, 2-18:1) in the endoplasmic reticulum membrane. phosphatidyl-N-methylethanolamine methyltransferase (1-16:0, 2-18:1), ER membrane (EC 2.1.1.17, 2.1.1.71), encoded by OPI3 [YJR073C].
- S-adenosyl-L-methionine + phosphatidyl-N,N-dimethylethanolamine (1-16:0, 2-18:1) → H+ + S-adenosyl-L-homocysteine + phosphatidylcholine (1-16:0, 2-18:1) in the endoplasmic reticulum membrane. phosphatidyl-N,N-dimethylethanolamine methyltransferase (1-16:0, 2-18:1), ER membrane (EC 2.1.1.17, 2.1.1.71), encoded by OPI3 [YJR073C].
- H2O + phosphatidylcholine (1-16:0, 2-18:1) → H+ + oleate + 1-acylglycerophosphocholine (16:0) in the endoplasmic reticulum membrane. PC phospholipase B (1-16:0, 2-18:1), ER membrane (EC 3.1.1.5), encoded by NTE1 [YML059C].
- diglyceride (1-16:0, 2-18:1) + CDP-choline → H+ + CMP + phosphatidylcholine (1-16:0, 2-18:1) in the endoplasmic reticulum membrane. cholinephosphotransferase (1-16:0, 2-18:1), ER membrane (EC 2.7.8.1, 2.7.8.2), encoded by CPT1 [YNL130C].
- palmitoleoyl-CoA(4-) + glycerol 3-phosphate → CoA + 1-acyl-sn-glycerol 3-phosphate (16:1) in the endoplasmic reticulum membrane. glycerol-3-phosphate acyltransferase (16:1), ER membrane (EC 2.3.1.15, 2.3.1.42), encoded by SCT1 [YBL011W].
- palmitoleoyl-CoA(4-) + 1-acyl-sn-glycerol 3-phosphate (16:1) → CoA + phosphatidate (1-16:1, 2-16:1) in the endoplasmic reticulum membrane. 1-acyl-sn-glycerol-3-phosphate acyltransferase (1-16:1, 2-16:1), ER membrane (EC 2.3.1.23, 2.3.1.51), encoded by ALE1 [YOR175C].
- H2O + phosphatidate (1-16:1, 2-16:1) → phosphate + diglyceride (1-16:1, 2-16:1) in the endoplasmic reticulum membrane. PA phosphatase (1-16:1, 2-16:1), ER membrane (EC 3.1.3.4), encoded by PAH1 [YMR165C].
- diglyceride (1-16:1, 2-16:1) + CTP → H+ + phosphatidate (1-16:1, 2-16:1) + CDP in the endoplasmic reticulum membrane. DAG kinase (1-16:1, 2-16:1), ER membrane (EC 2.7.1.174), encoded by DGK1 [YOR311C].
- H+ + phosphatidate (1-16:1, 2-16:1) + CTP ⇌ diphosphate + CDP-diacylglycerol (1-16:1, 2-16:1) in the endoplasmic reticulum membrane. CDP-diacylglycerol synthase (1-16:1, 2-16:1), ER membrane (EC 2.7.7.41), encoded by CDS1 [YBR029C].
- CDP-diacylglycerol (1-16:1, 2-16:1) + L-serine → H+ + CMP + phosphatidyl-L-serine (1-16:1, 2-16:1) in the endoplasmic reticulum membrane. PS synthase (1-16:1, 2-16:1), ER membrane (EC 2.7.8.8), encoded by CHO1 [YER026C].
- CDP-diacylglycerol (1-16:1, 2-16:1) + myo-inositol → H+ + CMP + 1-phosphatidyl-1D-myo-inositol (1-16:1, 2-16:1) in the endoplasmic reticulum membrane. PI synthase (1-16:1, 2-16:1), ER membrane (EC 2.7.8.11), encoded by PIS1 [YPR113W].
- diglyceride (1-16:1, 2-16:1) + CDP-ethanolamine → H+ + CMP + phosphatidylethanolamine (1-16:1, 2-16:1) in the endoplasmic reticulum membrane. ethanolaminephosphotransferase (1-16:1, 2-16:1), ER membrane (EC 2.7.8.1, 2.7.8.2), encoded by CPT1 [YNL130C].
- S-adenosyl-L-methionine + phosphatidylethanolamine (1-16:1, 2-16:1) → H+ + S-adenosyl-L-homocysteine + phosphatidyl-N-methylethanolamine (1-16:1, 2-16:1) in the endoplasmic reticulum membrane. PE methyltransferase (1-16:1, 2-16:1), ER membrane (EC 2.1.1.17, 2.1.1.71), encoded by CHO2 [YGR157W] or OPI3 [YJR073C].
- S-adenosyl-L-methionine + phosphatidyl-N-methylethanolamine (1-16:1, 2-16:1) → H+ + S-adenosyl-L-homocysteine + phosphatidyl-N,N-dimethylethanolamine (1-16:1, 2-16:1) in the endoplasmic reticulum membrane. phosphatidyl-N-methylethanolamine methyltransferase (1-16:1, 2-16:1), ER membrane (EC 2.1.1.17, 2.1.1.71), encoded by OPI3 [YJR073C].
- S-adenosyl-L-methionine + phosphatidyl-N,N-dimethylethanolamine (1-16:1, 2-16:1) → H+ + S-adenosyl-L-homocysteine + phosphatidylcholine (1-16:1, 2-16:1) in the endoplasmic reticulum membrane. phosphatidyl-N,N-dimethylethanolamine methyltransferase (1-16:1, 2-16:1), ER membrane (EC 2.1.1.17, 2.1.1.71), encoded by OPI3 [YJR073C].
- H2O + phosphatidylcholine (1-16:1, 2-16:1) → H+ + palmitoleate + 1-acylglycerophosphocholine (16:1) in the endoplasmic reticulum membrane. PC phospholipase B (1-16:1, 2-16:1), ER membrane (EC 3.1.1.5), encoded by NTE1 [YML059C].
- H2O + 1-acylglycerophosphocholine (16:1) → H+ + palmitoleate + sn-glycero-3-phosphocholine in the endoplasmic reticulum membrane. LPC phospholipase B (16:1), ER membrane (EC 3.1.1.5), encoded by NTE1 [YML059C].
- diglyceride (1-16:1, 2-16:1) + CDP-choline → H+ + CMP + phosphatidylcholine (1-16:1, 2-16:1) in the endoplasmic reticulum membrane. cholinephosphotransferase (1-16:1, 2-16:1), ER membrane (EC 2.7.8.1, 2.7.8.2), encoded by CPT1 [YNL130C].
- oleoyl-CoA + 1-acyl-sn-glycerol 3-phosphate (16:1) → CoA + phosphatidate (1-16:1, 2-18:1) in the endoplasmic reticulum membrane. 1-acyl-sn-glycerol-3-phosphate acyltransferase (1-16:1, 2-18:1), ER membrane (EC 2.3.1.23, 2.3.1.51), encoded by SLC1 [YDL052C] or ALE1 [YOR175C].
- H2O + phosphatidate (1-16:1, 2-18:1) → phosphate + diglyceride (1-16:1, 2-18:1) in the endoplasmic reticulum membrane. PA phosphatase (1-16:1, 2-18:1), ER membrane (EC 3.1.3.4), encoded by PAH1 [YMR165C].
- diglyceride (1-16:1, 2-18:1) + CTP → H+ + phosphatidate (1-16:1, 2-18:1) + CDP in the endoplasmic reticulum membrane. DAG kinase (1-16:1, 2-18:1), ER membrane (EC 2.7.1.174), encoded by DGK1 [YOR311C].
- H+ + phosphatidate (1-16:1, 2-18:1) + CTP ⇌ diphosphate + CDP-diacylglycerol (1-16:1, 2-18:1) in the endoplasmic reticulum membrane. CDP-diacylglycerol synthase (1-16:1, 2-18:1), ER membrane (EC 2.7.7.41), encoded by CDS1 [YBR029C].
- CDP-diacylglycerol (1-16:1, 2-18:1) + L-serine → H+ + CMP + phosphatidyl-L-serine (1-16:1, 2-18:1) in the endoplasmic reticulum membrane. PS synthase (1-16:1, 2-18:1), ER membrane (EC 2.7.8.8), encoded by CHO1 [YER026C].
- CDP-diacylglycerol (1-16:1, 2-18:1) + myo-inositol → H+ + CMP + 1-phosphatidyl-1D-myo-inositol (1-16:1, 2-18:1) in the endoplasmic reticulum membrane. PI synthase (1-16:1, 2-18:1), ER membrane (EC 2.7.8.11), encoded by PIS1 [YPR113W].
- diglyceride (1-16:1, 2-18:1) + CDP-ethanolamine → H+ + CMP + phosphatidylethanolamine (1-16:1, 2-18:1) in the endoplasmic reticulum membrane. ethanolaminephosphotransferase (1-16:1, 2-18:1), ER membrane (EC 2.7.8.1, 2.7.8.2), encoded by CPT1 [YNL130C].
- S-adenosyl-L-methionine + phosphatidylethanolamine (1-16:1, 2-18:1) → H+ + S-adenosyl-L-homocysteine + phosphatidyl-N-methylethanolamine (1-16:1, 2-18:1) in the endoplasmic reticulum membrane. PE methyltransferase (1-16:1, 2-18:1), ER membrane (EC 2.1.1.17, 2.1.1.71), encoded by CHO2 [YGR157W] or OPI3 [YJR073C].
- S-adenosyl-L-methionine + phosphatidyl-N-methylethanolamine (1-16:1, 2-18:1) → H+ + S-adenosyl-L-homocysteine + phosphatidyl-N,N-dimethylethanolamine (1-16:1, 2-18:1) in the endoplasmic reticulum membrane. phosphatidyl-N-methylethanolamine methyltransferase (1-16:1, 2-18:1), ER membrane (EC 2.1.1.17, 2.1.1.71), encoded by OPI3 [YJR073C].
- S-adenosyl-L-methionine + phosphatidyl-N,N-dimethylethanolamine (1-16:1, 2-18:1) → H+ + S-adenosyl-L-homocysteine + phosphatidylcholine (1-16:1, 2-18:1) in the endoplasmic reticulum membrane. phosphatidyl-N,N-dimethylethanolamine methyltransferase (1-16:1, 2-18:1), ER membrane (EC 2.1.1.17, 2.1.1.71), encoded by OPI3 [YJR073C].
- H2O + phosphatidylcholine (1-16:1, 2-18:1) → H+ + oleate + 1-acylglycerophosphocholine (16:1) in the endoplasmic reticulum membrane. PC phospholipase B (1-16:1, 2-18:1), ER membrane (EC 3.1.1.5), encoded by NTE1 [YML059C].
- diglyceride (1-16:1, 2-18:1) + CDP-choline → H+ + CMP + phosphatidylcholine (1-16:1, 2-18:1) in the endoplasmic reticulum membrane. cholinephosphotransferase (1-16:1, 2-18:1), ER membrane (EC 2.7.8.1, 2.7.8.2), encoded by CPT1 [YNL130C].
- stearoyl-CoA + glycerol 3-phosphate → CoA + 1-acyl-sn-glycerol 3-phosphate (18:0) in the endoplasmic reticulum membrane. glycerol-3-phosphate acyltransferase (18:0), ER membrane (EC 2.3.1.15, 2.3.1.42), encoded by SCT1 [YBL011W].
- palmitoleoyl-CoA(4-) + 1-acyl-sn-glycerol 3-phosphate (18:0) → CoA + phosphatidate (1-18:0, 2-16:1) in the endoplasmic reticulum membrane. 1-acyl-sn-glycerol-3-phosphate acyltransferase (1-18:0, 2-16:1), ER membrane (EC 2.3.1.23, 2.3.1.51), encoded by ALE1 [YOR175C].
- H2O + phosphatidate (1-18:0, 2-16:1) → phosphate + diglyceride (1-18:0, 2-16:1) in the endoplasmic reticulum membrane. PA phosphatase (1-18:0, 2-16:1), ER membrane (EC 3.1.3.4), encoded by PAH1 [YMR165C].
- diglyceride (1-18:0, 2-16:1) + CTP → H+ + phosphatidate (1-18:0, 2-16:1) + CDP in the endoplasmic reticulum membrane. DAG kinase (1-18:0, 2-16:1), ER membrane (EC 2.7.1.174), encoded by DGK1 [YOR311C].
- H+ + phosphatidate (1-18:0, 2-16:1) + CTP ⇌ diphosphate + CDP-diacylglycerol (1-18:0, 2-16:1) in the endoplasmic reticulum membrane. CDP-diacylglycerol synthase (1-18:0, 2-16:1), ER membrane (EC 2.7.7.41), encoded by CDS1 [YBR029C].
- CDP-diacylglycerol (1-18:0, 2-16:1) + L-serine → H+ + CMP + phosphatidyl-L-serine (1-18:0, 2-16:1) in the endoplasmic reticulum membrane. PS synthase (1-18:0, 2-16:1), ER membrane (EC 2.7.8.8), encoded by CHO1 [YER026C].
- CDP-diacylglycerol (1-18:0, 2-16:1) + myo-inositol → H+ + CMP + 1-phosphatidyl-1D-myo-inositol (1-18:0, 2-16:1) in the endoplasmic reticulum membrane. PI synthase (1-18:0, 2-16:1), ER membrane (EC 2.7.8.11), encoded by PIS1 [YPR113W].
- diglyceride (1-18:0, 2-16:1) + CDP-ethanolamine → H+ + CMP + phosphatidylethanolamine (1-18:0, 2-16:1) in the endoplasmic reticulum membrane. ethanolaminephosphotransferase (1-18:0, 2-16:1), ER membrane (EC 2.7.8.1, 2.7.8.2), encoded by CPT1 [YNL130C].
- S-adenosyl-L-methionine + phosphatidylethanolamine (1-18:0, 2-16:1) → H+ + S-adenosyl-L-homocysteine + phosphatidyl-N-methylethanolamine (1-18:0, 2-16:1) in the endoplasmic reticulum membrane. PE methyltransferase (1-18:0, 2-16:1), ER membrane (EC 2.1.1.17, 2.1.1.71), encoded by CHO2 [YGR157W] or OPI3 [YJR073C].
- S-adenosyl-L-methionine + phosphatidyl-N-methylethanolamine (1-18:0, 2-16:1) → H+ + S-adenosyl-L-homocysteine + phosphatidyl-N,N-dimethylethanolamine (1-18:0, 2-16:1) in the endoplasmic reticulum membrane. phosphatidyl-N-methylethanolamine methyltransferase (1-18:0, 2-16:1), ER membrane (EC 2.1.1.17, 2.1.1.71), encoded by OPI3 [YJR073C].
- S-adenosyl-L-methionine + phosphatidyl-N,N-dimethylethanolamine (1-18:0, 2-16:1) → H+ + S-adenosyl-L-homocysteine + phosphatidylcholine (1-18:0, 2-16:1) in the endoplasmic reticulum membrane. phosphatidyl-N,N-dimethylethanolamine methyltransferase (1-18:0, 2-16:1), ER membrane (EC 2.1.1.17, 2.1.1.71), encoded by OPI3 [YJR073C].
- H2O + phosphatidylcholine (1-18:0, 2-16:1) → H+ + palmitoleate + 1-acylglycerophosphocholine (18:0) in the endoplasmic reticulum membrane. PC phospholipase B (1-18:0, 2-16:1), ER membrane (EC 3.1.1.5), encoded by NTE1 [YML059C].
- H2O + 1-acylglycerophosphocholine (18:0) → H+ + stearate + sn-glycero-3-phosphocholine in the endoplasmic reticulum membrane. LPC phospholipase B (18:0), ER membrane (EC 3.1.1.5), encoded by NTE1 [YML059C].
- diglyceride (1-18:0, 2-16:1) + CDP-choline → H+ + CMP + phosphatidylcholine (1-18:0, 2-16:1) in the endoplasmic reticulum membrane. cholinephosphotransferase (1-18:0, 2-16:1), ER membrane (EC 2.7.8.1, 2.7.8.2), encoded by CPT1 [YNL130C].
- oleoyl-CoA + 1-acyl-sn-glycerol 3-phosphate (18:0) → CoA + phosphatidate (1-18:0, 2-18:1) in the endoplasmic reticulum membrane. 1-acyl-sn-glycerol-3-phosphate acyltransferase (1-18:0, 2-18:1), ER membrane (EC 2.3.1.23, 2.3.1.51), encoded by SLC1 [YDL052C] or ALE1 [YOR175C].
- H2O + phosphatidate (1-18:0, 2-18:1) → phosphate + diglyceride (1-18:0, 2-18:1) in the endoplasmic reticulum membrane. PA phosphatase (1-18:0, 2-18:1), ER membrane (EC 3.1.3.4), encoded by PAH1 [YMR165C].
- diglyceride (1-18:0, 2-18:1) + CTP → H+ + phosphatidate (1-18:0, 2-18:1) + CDP in the endoplasmic reticulum membrane. DAG kinase (1-18:0, 2-18:1), ER membrane (EC 2.7.1.174), encoded by DGK1 [YOR311C].
- H+ + phosphatidate (1-18:0, 2-18:1) + CTP ⇌ diphosphate + CDP-diacylglycerol (1-18:0, 2-18:1) in the endoplasmic reticulum membrane. CDP-diacylglycerol synthase (1-18:0, 2-18:1), ER membrane (EC 2.7.7.41), encoded by CDS1 [YBR029C].
- CDP-diacylglycerol (1-18:0, 2-18:1) + L-serine → H+ + CMP + phosphatidyl-L-serine (1-18:0, 2-18:1) in the endoplasmic reticulum membrane. PS synthase (1-18:0, 2-18:1), ER membrane (EC 2.7.8.8), encoded by CHO1 [YER026C].
- CDP-diacylglycerol (1-18:0, 2-18:1) + myo-inositol → H+ + CMP + 1-phosphatidyl-1D-myo-inositol (1-18:0, 2-18:1) in the endoplasmic reticulum membrane. PI synthase (1-18:0, 2-18:1), ER membrane (EC 2.7.8.11), encoded by PIS1 [YPR113W].
- diglyceride (1-18:0, 2-18:1) + CDP-ethanolamine → H+ + CMP + phosphatidylethanolamine (1-18:0, 2-18:1) in the endoplasmic reticulum membrane. ethanolaminephosphotransferase (1-18:0, 2-18:1), ER membrane (EC 2.7.8.1, 2.7.8.2), encoded by CPT1 [YNL130C].
- S-adenosyl-L-methionine + phosphatidylethanolamine (1-18:0, 2-18:1) → H+ + S-adenosyl-L-homocysteine + phosphatidyl-N-methylethanolamine (1-18:0, 2-18:1) in the endoplasmic reticulum membrane. PE methyltransferase (1-18:0, 2-18:1), ER membrane (EC 2.1.1.17, 2.1.1.71), encoded by CHO2 [YGR157W] or OPI3 [YJR073C].
- S-adenosyl-L-methionine + phosphatidyl-N-methylethanolamine (1-18:0, 2-18:1) → H+ + S-adenosyl-L-homocysteine + phosphatidyl-N,N-dimethylethanolamine (1-18:0, 2-18:1) in the endoplasmic reticulum membrane. phosphatidyl-N-methylethanolamine methyltransferase (1-18:0, 2-18:1), ER membrane (EC 2.1.1.17, 2.1.1.71), encoded by OPI3 [YJR073C].
- S-adenosyl-L-methionine + phosphatidyl-N,N-dimethylethanolamine (1-18:0, 2-18:1) → H+ + S-adenosyl-L-homocysteine + phosphatidylcholine (1-18:0, 2-18:1) in the endoplasmic reticulum membrane. phosphatidyl-N,N-dimethylethanolamine methyltransferase (1-18:0, 2-18:1), ER membrane (EC 2.1.1.17, 2.1.1.71), encoded by OPI3 [YJR073C].
- H2O + phosphatidylcholine (1-18:0, 2-18:1) → H+ + oleate + 1-acylglycerophosphocholine (18:0) in the endoplasmic reticulum membrane. PC phospholipase B (1-18:0, 2-18:1), ER membrane (EC 3.1.1.5), encoded by NTE1 [YML059C].
- diglyceride (1-18:0, 2-18:1) + CDP-choline → H+ + CMP + phosphatidylcholine (1-18:0, 2-18:1) in the endoplasmic reticulum membrane. cholinephosphotransferase (1-18:0, 2-18:1), ER membrane (EC 2.7.8.1, 2.7.8.2), encoded by CPT1 [YNL130C].
- oleoyl-CoA + glycerol 3-phosphate → CoA + 1-acyl-sn-glycerol 3-phosphate (18:1) in the endoplasmic reticulum membrane. glycerol-3-phosphate acyltransferase (18:1), ER membrane (EC 2.3.1.15, 2.3.1.42), encoded by SCT1 [YBL011W].
- palmitoleoyl-CoA(4-) + 1-acyl-sn-glycerol 3-phosphate (18:1) → CoA + phosphatidate (1-18:1, 2-16:1) in the endoplasmic reticulum membrane. 1-acyl-sn-glycerol-3-phosphate acyltransferase (1-18:1, 2-16:1), ER membrane (EC 2.3.1.23, 2.3.1.51), encoded by ALE1 [YOR175C].
- H2O + phosphatidate (1-18:1, 2-16:1) → phosphate + diglyceride (1-18:1, 2-16:1) in the endoplasmic reticulum membrane. PA phosphatase (1-18:1, 2-16:1), ER membrane (EC 3.1.3.4), encoded by PAH1 [YMR165C].
- diglyceride (1-18:1, 2-16:1) + CTP → H+ + phosphatidate (1-18:1, 2-16:1) + CDP in the endoplasmic reticulum membrane. DAG kinase (1-18:1, 2-16:1), ER membrane (EC 2.7.1.174), encoded by DGK1 [YOR311C].
- H+ + phosphatidate (1-18:1, 2-16:1) + CTP ⇌ diphosphate + CDP-diacylglycerol (1-18:1, 2-16:1) in the endoplasmic reticulum membrane. CDP-diacylglycerol synthase (1-18:1, 2-16:1), ER membrane (EC 2.7.7.41), encoded by CDS1 [YBR029C].
- CDP-diacylglycerol (1-18:1, 2-16:1) + L-serine → H+ + CMP + phosphatidyl-L-serine (1-18:1, 2-16:1) in the endoplasmic reticulum membrane. PS synthase (1-18:1, 2-16:1), ER membrane (EC 2.7.8.8), encoded by CHO1 [YER026C].
- CDP-diacylglycerol (1-18:1, 2-16:1) + myo-inositol → H+ + CMP + 1-phosphatidyl-1D-myo-inositol (1-18:1, 2-16:1) in the endoplasmic reticulum membrane. PI synthase (1-18:1, 2-16:1), ER membrane (EC 2.7.8.11), encoded by PIS1 [YPR113W].
- diglyceride (1-18:1, 2-16:1) + CDP-ethanolamine → H+ + CMP + phosphatidylethanolamine (1-18:1, 2-16:1) in the endoplasmic reticulum membrane. ethanolaminephosphotransferase (1-18:1, 2-16:1), ER membrane (EC 2.7.8.1, 2.7.8.2), encoded by CPT1 [YNL130C].
- S-adenosyl-L-methionine + phosphatidylethanolamine (1-18:1, 2-16:1) → H+ + S-adenosyl-L-homocysteine + phosphatidyl-N-methylethanolamine (1-18:1, 2-16:1) in the endoplasmic reticulum membrane. PE methyltransferase (1-18:1, 2-16:1), ER membrane (EC 2.1.1.17, 2.1.1.71), encoded by CHO2 [YGR157W] or OPI3 [YJR073C].
- S-adenosyl-L-methionine + phosphatidyl-N-methylethanolamine (1-18:1, 2-16:1) → H+ + S-adenosyl-L-homocysteine + phosphatidyl-N,N-dimethylethanolamine (1-18:1, 2-16:1) in the endoplasmic reticulum membrane. phosphatidyl-N-methylethanolamine methyltransferase (1-18:1, 2-16:1), ER membrane (EC 2.1.1.17, 2.1.1.71), encoded by OPI3 [YJR073C].
- S-adenosyl-L-methionine + phosphatidyl-N,N-dimethylethanolamine (1-18:1, 2-16:1) → H+ + S-adenosyl-L-homocysteine + phosphatidylcholine (1-18:1, 2-16:1) in the endoplasmic reticulum membrane. phosphatidyl-N,N-dimethylethanolamine methyltransferase (1-18:1, 2-16:1), ER membrane (EC 2.1.1.17, 2.1.1.71), encoded by OPI3 [YJR073C].
- H2O + phosphatidylcholine (1-18:1, 2-16:1) → H+ + palmitoleate + 1-acylglycerophosphocholine (18:1) in the endoplasmic reticulum membrane. PC phospholipase B (1-18:1, 2-16:1), ER membrane (EC 3.1.1.5), encoded by NTE1 [YML059C].
- H2O + 1-acylglycerophosphocholine (18:1) → H+ + oleate + sn-glycero-3-phosphocholine in the endoplasmic reticulum membrane. LPC phospholipase B (18:1), ER membrane (EC 3.1.1.5), encoded by NTE1 [YML059C].
- diglyceride (1-18:1, 2-16:1) + CDP-choline → H+ + CMP + phosphatidylcholine (1-18:1, 2-16:1) in the endoplasmic reticulum membrane. cholinephosphotransferase (1-18:1, 2-16:1), ER membrane (EC 2.7.8.1, 2.7.8.2), encoded by CPT1 [YNL130C].
- oleoyl-CoA + 1-acyl-sn-glycerol 3-phosphate (18:1) → CoA + phosphatidate (1-18:1, 2-18:1) in the endoplasmic reticulum membrane. 1-acyl-sn-glycerol-3-phosphate acyltransferase (1-18:1, 2-18:1), ER membrane (EC 2.3.1.23, 2.3.1.51), encoded by SLC1 [YDL052C] or ALE1 [YOR175C].
- H2O + phosphatidate (1-18:1, 2-18:1) → phosphate + diglyceride (1-18:1, 2-18:1) in the endoplasmic reticulum membrane. PA phosphatase (1-18:1, 2-18:1), ER membrane (EC 3.1.3.4), encoded by PAH1 [YMR165C].
- diglyceride (1-18:1, 2-18:1) + CTP → H+ + phosphatidate (1-18:1, 2-18:1) + CDP in the endoplasmic reticulum membrane. DAG kinase (1-18:1, 2-18:1), ER membrane (EC 2.7.1.174), encoded by DGK1 [YOR311C].
- H+ + phosphatidate (1-18:1, 2-18:1) + CTP ⇌ diphosphate + CDP-diacylglycerol (1-18:1, 2-18:1) in the endoplasmic reticulum membrane. CDP-diacylglycerol synthase (1-18:1, 2-18:1), ER membrane (EC 2.7.7.41), encoded by CDS1 [YBR029C].
- CDP-diacylglycerol (1-18:1, 2-18:1) + L-serine → H+ + CMP + phosphatidyl-L-serine (1-18:1, 2-18:1) in the endoplasmic reticulum membrane. PS synthase (1-18:1, 2-18:1), ER membrane (EC 2.7.8.8), encoded by CHO1 [YER026C].
- CDP-diacylglycerol (1-18:1, 2-18:1) + myo-inositol → H+ + CMP + 1-phosphatidyl-1D-myo-inositol (1-18:1, 2-18:1) in the endoplasmic reticulum membrane. PI synthase (1-18:1, 2-18:1), ER membrane (EC 2.7.8.11), encoded by PIS1 [YPR113W].
- diglyceride (1-18:1, 2-18:1) + CDP-ethanolamine → H+ + CMP + phosphatidylethanolamine (1-18:1, 2-18:1) in the endoplasmic reticulum membrane. ethanolaminephosphotransferase (1-18:1, 2-18:1), ER membrane (EC 2.7.8.1, 2.7.8.2), encoded by CPT1 [YNL130C].
- S-adenosyl-L-methionine + phosphatidylethanolamine (1-18:1, 2-18:1) → H+ + S-adenosyl-L-homocysteine + phosphatidyl-N-methylethanolamine (1-18:1, 2-18:1) in the endoplasmic reticulum membrane. PE methyltransferase (1-18:1, 2-18:1), ER membrane (EC 2.1.1.17, 2.1.1.71), encoded by CHO2 [YGR157W] or OPI3 [YJR073C].
- S-adenosyl-L-methionine + phosphatidyl-N-methylethanolamine (1-18:1, 2-18:1) → H+ + S-adenosyl-L-homocysteine + phosphatidyl-N,N-dimethylethanolamine (1-18:1, 2-18:1) in the endoplasmic reticulum membrane. phosphatidyl-N-methylethanolamine methyltransferase (1-18:1, 2-18:1), ER membrane (EC 2.1.1.17, 2.1.1.71), encoded by OPI3 [YJR073C].
- S-adenosyl-L-methionine + phosphatidyl-N,N-dimethylethanolamine (1-18:1, 2-18:1) → H+ + S-adenosyl-L-homocysteine + phosphatidylcholine (1-18:1, 2-18:1) in the endoplasmic reticulum membrane. phosphatidyl-N,N-dimethylethanolamine methyltransferase (1-18:1, 2-18:1), ER membrane (EC 2.1.1.17, 2.1.1.71), encoded by OPI3 [YJR073C].
- H2O + phosphatidylcholine (1-18:1, 2-18:1) → H+ + oleate + 1-acylglycerophosphocholine (18:1) in the endoplasmic reticulum membrane. PC phospholipase B (1-18:1, 2-18:1), ER membrane (EC 3.1.1.5), encoded by NTE1 [YML059C].
- diglyceride (1-18:1, 2-18:1) + CDP-choline → H+ + CMP + phosphatidylcholine (1-18:1, 2-18:1) in the endoplasmic reticulum membrane. cholinephosphotransferase (1-18:1, 2-18:1), ER membrane (EC 2.7.8.1, 2.7.8.2), encoded by CPT1 [YNL130C].
- palmitoyl-CoA + dihydroxyacetone phosphate → CoA + acylglycerone phosphate (16:0) in the endoplasmic reticulum membrane. dihydroxyacetone phosphate acyltransferase (16:0), ER membrane (EC 2.3.1.15, 2.3.1.42), encoded by SCT1 [YBL011W].
- H+ + NADPH + acylglycerone phosphate (16:0) → NADP(+) + 1-acyl-sn-glycerol 3-phosphate (16:0) in the endoplasmic reticulum membrane. acyl dhap reductase (16:0), ER membrane (EC 1.1.1.101), encoded by AYR1 [YIL124W].
- palmitoleoyl-CoA(4-) + dihydroxyacetone phosphate → CoA + acylglycerone phosphate (16:1) in the endoplasmic reticulum membrane. dihydroxyacetone phosphate acyltransferase (16:1), ER membrane (EC 2.3.1.15, 2.3.1.42), encoded by SCT1 [YBL011W].
- H+ + NADPH + acylglycerone phosphate (16:1) → NADP(+) + 1-acyl-sn-glycerol 3-phosphate (16:1) in the endoplasmic reticulum membrane. acyl dhap reductase (16:1), ER membrane (EC 1.1.1.101), encoded by AYR1 [YIL124W].
- stearoyl-CoA + dihydroxyacetone phosphate → CoA + acylglycerone phosphate (18:0) in the endoplasmic reticulum membrane. dihydroxyacetone phosphate acyltransferase (18:0), ER membrane (EC 2.3.1.15, 2.3.1.42), encoded by SCT1 [YBL011W].
- H+ + NADPH + acylglycerone phosphate (18:0) → NADP(+) + 1-acyl-sn-glycerol 3-phosphate (18:0) in the endoplasmic reticulum membrane. acyl dhap reductase (18:0), ER membrane (EC 1.1.1.101), encoded by AYR1 [YIL124W].
- oleoyl-CoA + dihydroxyacetone phosphate → CoA + acylglycerone phosphate (18:1) in the endoplasmic reticulum membrane. dihydroxyacetone phosphate acyltransferase (18:1), ER membrane (EC 2.3.1.15, 2.3.1.42), encoded by SCT1 [YBL011W].
- H+ + NADPH + acylglycerone phosphate (18:1) → NADP(+) + 1-acyl-sn-glycerol 3-phosphate (18:1) in the endoplasmic reticulum membrane. acyl dhap reductase (18:1), ER membrane (EC 1.1.1.101), encoded by AYR1 [YIL124W].
- glycerol 3-phosphate + palmitoyl-CoA → CoA + 1-acyl-sn-glycerol 3-phosphate (16:0) in the lipid particle. glycerol-3-phosphate acyltransferase (16:0), lipid particle (EC 2.3.1.15, 2.3.1.42), encoded by SCT1 [YBL011W].
- oleoyl-CoA + 1-acyl-sn-glycerol 3-phosphate (16:0) → CoA + phosphatidate (1-16:0, 2-18:1) in the lipid particle. 1-acyl-sn-glycerol-3-phosphate acyltransferase (1-16:0, 2-18:1), lipid particle (EC 2.3.1.51, 3.1.1.3), encoded by SLC1 [YDL052C] or TGL4 [YKR089C].
- glycerol 3-phosphate + palmitoleoyl-CoA(4-) → CoA + 1-acyl-sn-glycerol 3-phosphate (16:1) in the lipid particle. glycerol-3-phosphate acyltransferase (16:1), lipid particle (EC 2.3.1.15, 2.3.1.42), encoded by SCT1 [YBL011W].
- oleoyl-CoA + 1-acyl-sn-glycerol 3-phosphate (16:1) → CoA + phosphatidate (1-16:1, 2-18:1) in the lipid particle. 1-acyl-sn-glycerol-3-phosphate acyltransferase (1-16:1, 2-18:1), lipid particle (EC 2.3.1.51, 3.1.1.3), encoded by SLC1 [YDL052C] or TGL4 [YKR089C].
- glycerol 3-phosphate + stearoyl-CoA → CoA + 1-acyl-sn-glycerol 3-phosphate (18:0) in the lipid particle. glycerol-3-phosphate acyltransferase (18:0), lipid particle (EC 2.3.1.15, 2.3.1.42), encoded by SCT1 [YBL011W].
- oleoyl-CoA + 1-acyl-sn-glycerol 3-phosphate (18:0) → CoA + phosphatidate (1-18:0, 2-18:1) in the lipid particle. 1-acyl-sn-glycerol-3-phosphate acyltransferase (1-18:0, 2-18:1), lipid particle (EC 2.3.1.51, 3.1.1.3), encoded by SLC1 [YDL052C] or TGL4 [YKR089C].
- glycerol 3-phosphate + oleoyl-CoA → CoA + 1-acyl-sn-glycerol 3-phosphate (18:1) in the lipid particle. glycerol-3-phosphate acyltransferase (18:1), lipid particle (EC 2.3.1.15, 2.3.1.42), encoded by SCT1 [YBL011W].
- oleoyl-CoA + 1-acyl-sn-glycerol 3-phosphate (18:1) → CoA + phosphatidate (1-18:1, 2-18:1) in the lipid particle. 1-acyl-sn-glycerol-3-phosphate acyltransferase (1-18:1, 2-18:1), lipid particle (EC 2.3.1.51, 3.1.1.3), encoded by SLC1 [YDL052C] or TGL4 [YKR089C].